Cardiolipin Biosynthesis CL(16:1(9Z)/16:1(9Z)/22:5(7Z,10Z,13Z,16Z,19Z)/16:0) (SMP0027583, PW028460)

Organism: Homo sapiens
Category: Metabolic

Description:
Cardiolipin (CL) is an important component of the inner mitochondrial membrane where it constitutes about 20% of the total lipid composition. It is essential for the optimal function of numerous enzymes that are involved in mitochondrial energy metabolism. (Wikipedia) Cardiolipin biosynthesis occurs mainly in the mitochondria, but there also exists an alternative synthesis route for CDP-diacylglycerol that takes place in the endoplasmic reticulum. This second route may supplement this pathway. All membrane-localized enzymes are coloured dark green in the image. First, dihydroxyacetone phosphate (or glycerone phosphate) from glycolysis is used by the cytosolic enzyme glycerol-3-phosphate dehydrogenase [NAD(+)] to synthesize sn-glycerol 3-phosphate. Second, the mitochondrial outer membrane enzyme glycerol-3-phosphate acyltransferase esterifies an acyl-group to the sn-1 position of sn-glycerol 3-phosphate to form 1-acyl-sn-glycerol 3-phosphate (lysophosphatidic acid or LPA). Third, the enzyme 1-acyl-sn-glycerol-3-phosphate acyltransferase converts LPA into phosphatidic acid (PA or 1,2-diacyl-sn-glycerol 3-phosphate) by esterifying an acyl-group to the sn-2 position of the glycerol backbone. PA is then transferred to the inner mitochondrial membrane to continue cardiolipin synthesis. Fourth, magnesium-dependent phosphatidate cytidylyltransferase catalyzes the conversion of PA into CDP-diacylglycerol. Fifth, CDP-diacylglycerol--glycerol-3-phosphate 3-phosphatidyltransferase synthesizes phosphatidylglycerophosphate (PGP). Sixth, phosphatidylglycerophosphatase and protein-tyrosine phosphatase dephosphorylates PGP to form phosphatidylglycerol (PG). Last, cardiolipin synthase catalyzes the synthesis of cardiolipin by transferring a phosphatidyl group from a second CDP-diacylglycerol to PG. It requires a divalent metal cation cofactor.

Reactions:
1. NADH + Dihydroxyacetone phosphate + Hydrogen Ion => NAD + Glycerol 3-phosphate; catalysed by Glycerol-3-phosphate dehydrogenase [NAD(+)], cytoplasmic (GPD1)
2. Palmitoleyl-CoA + Glycerol 3-phosphate => Coenzyme A + LPA(16:1(9Z)/0:0); catalysed by Glycerol-3-phosphate acyltransferase 1, mitochondrial (GPAM)
3. LPA(16:1(9Z)/0:0) + Palmitoleyl-CoA => Coenzyme A + PA(16:1(9Z)/16:1(9Z)); catalysed by 1-acyl-sn-glycerol-3-phosphate acyltransferase epsilon (AGPAT5)
4. Cytidine triphosphate + PA(16:1(9Z)/16:1(9Z)) => CDP-DG(16:1(9Z)/16:1(9Z)) + Pyrophosphate; catalysed by Phosphatidate cytidylyltransferase 2 (CDS2); EC 2.7.7.41
5. CDP-DG(16:1(9Z)/16:1(9Z)) + Glycerol 3-phosphate => Cytidine monophosphate + PGP(16:1(9Z)/16:1(9Z)); catalysed by CDP-diacylglycerol--glycerol-3-phosphate 3-phosphatidyltransferase, mitochondrial (PGS1); EC 2.7.8.5
6. PGP(16:1(9Z)/16:1(9Z)) + Water => PG(16:1(9Z)/16:1(9Z)) + Phosphate; catalysed by Phosphatidylglycerophosphatase and protein-tyrosine phosphatase 1 (PTPMT1)
7. PG(16:1(9Z)/16:1(9Z)) + CDP-DG(22:5(7Z,10Z,13Z,16Z,19Z)/16:0) => CL(16:1(9Z)/16:1(9Z)/22:5(7Z,10Z,13Z,16Z,19Z)/16:0) + Cytidine monophosphate; catalysed by Cardiolipin synthase (CRLS1)

Linked pathways:
Glycolysis via Dihydroxyacetone phosphate

Proteins:
Phosphatidate cytidylyltransferase 2 (CDS2, O95674); Cardiolipin synthase (CRLS1, Q9UJA2); CDP-diacylglycerol--glycerol-3-phosphate 3-phosphatidyltransferase, mitochondrial (PGS1, Q32NB8); Glycerol-3-phosphate acyltransferase 1, mitochondrial (GPAM, Q9HCL2); Glycerol-3-phosphate dehydrogenase [NAD(+)], cytoplasmic (GPD1, P21695); Phosphatidylglycerophosphatase and protein-tyrosine phosphatase 1 (PTPMT1, Q8WUK0); 1-acyl-sn-glycerol-3-phosphate acyltransferase epsilon (AGPAT5, Q9NUQ2)

Metabolites:
CDP-DG(16:1(9Z)/16:1(9Z)); CDP-DG(22:5(7Z,10Z,13Z,16Z,19Z)/16:0); CL(16:1(9Z)/16:1(9Z)/22:5(7Z,10Z,13Z,16Z,19Z)/16:0); Coenzyme A; Cytidine monophosphate; Cytidine triphosphate; Dihydroxyacetone phosphate; Glycerol 3-phosphate; Hydrogen Ion; LPA(16:1(9Z)/0:0); NAD; NADH; PA(16:1(9Z)/16:1(9Z)); PG(16:1(9Z)/16:1(9Z)); PGP(16:1(9Z)/16:1(9Z)); Palmitoleyl-CoA; Phosphate; Pyrophosphate; Water

References:
PMID 16678169, PMID 21173190, PMID 22409430, PMID 18238778, PMID 16460752, PMID 24549054, PMID 7772607, PMID 14702039, PMID 17974005